1359159.3 (emmamglass/Bacterial_Pathogens_GENRE_Database): Aminoacyl-tRNA biosynthesis
Organism: Anaplasma phagocytophilum str. HGE2
21 reactions and 24 genes.
The model file names no subsystems; reactions are grouped by the subsystem or pathway that their identifiers have in BiGG, VMH, KEGG or MetaCyc, so a group may be only a fragment of its pathway.
Identifiers like aph:APH_0607 are KEGG genes, often of other species, which seem to stand in for this genome's matching genes.

1. L-Lysine:tRNALys ligase (AMP-forming) (rxn30164_c), EC 6.1.1.6
   ATP + L-Lysine + tRNA(Lys) <=> PPi + AMP + L-Lysyl-tRNA  (cytosol)
   Genes: aph:APH_0607

2. Glycine:tRNA(Gly) ligase (AMP-forming) (rxn35213_c), EC 6.1.1.14
   Glycine + tRNA(Gly) + ATP <=> Glycyl-tRNA(Gly) + PPi + AMP + H+  (cytosol)
   Genes: aph:APH_0013 or aph:APH_0014

3. L-Threonine:tRNA(Thr) ligase (AMP-forming) (rxn30166_c), EC 6.1.1.3
   L-Threonine + tRNA(Thr) + ATP <=> L-Threonyl-tRNA(Thr) + PPi + AMP + 2 H+  (cytosol)
   Genes: apy:YYU_05845

4. Alanine---Trna Ligase (rxn34556_c), EC 6.1.1.7
   L-Alanine + tRNA(Ala) + ATP <=> L-Alanyl-tRNA + PPi + AMP + H+  (cytosol)
   Genes: aph:APH_1059

5. Arginyl-tRNA synthetase (rxn30352_c), EC 6.1.1.19
   L-Arginine + tRNA(Arg) + ATP <=> L-Arginyl-tRNA + PPi + AMP + H+  (cytosol)
   Genes: aph:APH_0700

6. L-Phenylalanine:tRNA(Ala) ligase (AMP-forming) (rxn30163_c), EC 6.1.1.20
   tRNA(Phe) + ATP + L-Phenylalanine <=> L-Phenylalanyl-tRNA(Phe) + PPi + AMP + H+  (cytosol)
   Genes: apy:YYU_00295 or aph:APH_0305

7. Isoleucyl-tRNA synthetase (rxn30401_c), EC 6.1.1.5
   L-Isoleucine + tRNA(Ile) + ATP <=> L-Isoleucyl-tRNA(Ile) + PPi + AMP + H+  (cytosol)
   Genes: gxl:H845_2502 or aph:APH_0796

8. L-Methionine:tRNAMet ligase (AMP-forming) (rxn30165_c), EC 6.1.1.10
   tRNA(Met) + ATP + L-Methionine <=> PPi + AMP + H+ + L-Methionyl-tRNA  (cytosol)
   Genes: apd:YYY_04990

9. L-Tyrosine:tRNA(Tyr) ligase (AMP-forming) (rxn30167_c), EC 6.1.1.1
   tRNA(Tyr) + ATP + L-Tyrosine <=> L-Tyrosyl-tRNA(Tyr) + PPi + AMP + H+  (cytosol)
   Genes: apd:YYY_05820

10. L-Leucine:tRNA(Leu) ligase (AMP-forming) (rxn30168_c), EC 6.1.1.4
   L-Leucine + tRNA(Leu) + ATP <=> L-Leucyl-tRNA + PPi + AMP + H+  (cytosol)
   Genes: aph:APH_0534 or apy:YYU_02570

11. L-Tryptophan -tRNA(Trp) ligase (AMP-forming) (rxn30443_c), EC 6.1.1.2
   L-Tryptophan + tRNA(Trp) + ATP <=> L-Tryptophanyl-tRNA(Trp) + PPi + AMP + H+  (cytosol)
   Genes: aph:APH_0035

12. L-Proline:tRNA(Pro) ligase (AMP-forming) (rxn06445_c), EC 6.1.1.15
   tRNA(Pro) + ATP + L-Proline <=> L-Prolyl-tRNA(Pro) + PPi + AMP + 2 H+  (cytosol)
   Genes: apd:YYY_03080

13. L-Cysteine:tRNA(Cys) ligase (AMP-forming) (rxn06435_c), EC 6.1.1.16
   tRNA(Cys) + ATP + L-Cysteine <=> L-Cysteinyl-tRNA(Cys) + PPi + AMP + H+  (cytosol)
   Genes: aph:APH_0555

14. Aspartyl-tRNA synthetase (rxn30161_c), EC 6.1.1.12, 6.1.1.23
   tRNA(Asp) + ATP + L-Aspartate <=> L-Aspartyl-tRNA(Asp) + PPi + AMP + H+  (cytosol)
   Genes: apd:YYY_00925

15. L-Serine:tRNA(Ser) ligase (AMP-forming) (rxn06446_c), EC 6.1.1.11
   tRNA(Ser) + ATP + L-Serine <=> L-Seryl-tRNA(Ser) + PPi + AMP + 2 H+  (cytosol)
   Genes: aph:APH_0427

16. L-Valine:tRNAVal ligase (AMP-forming) (rxn35534_c), EC 6.1.1.9
   L-Valine + tRNA(Val) + ATP <=> L-Valyl-tRNA(Val) + PPi + AMP + H+  (cytosol)
   Genes: apd:YYY_05725

17. Histidyl-tRNA synthetase (rxn30394_c), EC 6.1.1.21
   L-Histidine + tRNA(His) + ATP <=> L-Histidyl-tRNA(His) + PPi + AMP + H+  (cytosol)
   Genes: aph:APH_0120

18. Asparaginyl-Trna Synthetase, Miotchondrial (rxn30354_c), EC 6.1.1.22
   ATP + L-Asparagine + tRNA(Asn) <=> PPi + AMP + H+ + Asn-tRNA(Asn)  (cytosol)

19. Asp-tRNA(Asn):L-glutamine amido-ligase (ADP-forming) (rxn11595_c), EC 6.3.5.6
   Asn-tRNA(Asn) + ADP + Phosphate + L-Glutamate + 2 H+ <=> Asp-tRNA(Asn) + H2O + ATP + L-Glutamine  (cytosol)
   Genes: apy:YYU_05120 or aph:APH_0748 or aph:APH_0470

20. Glu-Trna(Gln):L-Glutamine Amido-Ligase(Adp-Forming) (rxn10534_c), EC 6.3.5.7
   Glu-tRNA(Gln) + H2O + ATP + L-Glutamine <=> Gln-tRNA(Gln) + ADP + Phosphate + L-Glutamate + H+  (cytosol)
   Genes: apy:YYU_05120 or aph:APH_0748 or aph:APH_0470

21. L-Glutamate:tRNA(Gln) ligase (AMP-forming) (rxn06436_c), EC 6.1.1.24
   tRNA(Gln) + ATP + L-Glutamate <=> Glu-tRNA(Gln) + PPi + AMP  (cytosol)